Vitamin B6 metabolism in an organism or community that the file does not name
Subsystem of bin26.mdl (vicru93/Community-scale-metabolic-modelling-in-AD), a genome-scale metabolic model of an organism or community that the file does not name. It holds 4 reactions and 6 genes.
The model file names no subsystems; reactions are grouped by the subsystem or pathway that their identifiers have in BiGG, VMH, KEGG or MetaCyc, so a group may be only a fragment of its pathway.

1. pyridoxine 5'-phosphate synthase, EC 2.6.99.2
   1-deoxy-D-xylulose5-phosphate + 3-Amino-2-oxopropyl phosphate -> 2 H2O + Phosphate + H+ + Pyridoxine phosphate  (cytosol)
   Genes: bin26.fa_assembly.RAST.CDS.497_mRNA and bin26.fa_assembly.RAST.CDS.497

2. NAD-dependent threonine 4-phosphate dehydrogenase, EC 1.1.1.262
   NAD + 4-(Phosphonooxy)-threonine <-> NADH + H+ + 2-Amino-3-oxo-4-phosphonooxybutyrate  (cytosol)
   Genes: bin26.fa_assembly.RAST.CDS.1724 and bin26.fa_assembly.RAST.CDS.1724_mRNA

3. O-Phospho-4-hydroxy-L-threonine:2-oxoglutarate aminotransferase, EC 2.6.1.52
   2-Oxoglutarate + 4-(Phosphonooxy)-threonine <-> L-Glutamate + 2-Oxo-3-hydroxy-4-phosphobutanoate  (cytosol)
   Genes: bin26.fa_assembly.RAST.CDS.706_mRNA and bin26.fa_assembly.RAST.CDS.706

4. Pyridoxal 5-phosphate synthase
   L-Glutamine + Glyceraldehyde3-phosphate + D-Ribulose5-phosphate -> 3 H2O + Phosphate + Pyridoxal phosphate + L-Glutamate + H+  (cytosol)